One subsystem of AGORA2 Streptococcus pneumoniae GA47388, a genome-scale metabolic model of Streptococcus pneumoniae GA47388, version 2.01: 3 reactions and 5 genes.

1. prephenate dehydrogenase, EC 1.3.1.12
   Nicotinamide adenine dinucleotide + Prephenate -> 3-(4-hydroxyphenyl)pyruvate + Carbon dioxide + Nicotinamide adenine dinucleotide - reduced  (cytosol)
   Genes: 760837.3.759_15.peg

2. Tyrosine Transaminase, EC 2.6.1.1, 2.6.1.5, 2.6.1.57, 2.6.1.9
   2-Oxoglutarate + L-tyrosine <-> 3-(4-hydroxyphenyl)pyruvate + L-glutamate  (cytosol)
   Genes: 760837.3.1135_20.peg or 760837.3.1465_21.peg or 760837.3.21_18.peg

3. PrephenateNADP+ oxidoreductase(decarboxylating), EC 1.3.1.13
   Nicotinamide adenine dinucleotide phosphate + Prephenate -> 3-(4-hydroxyphenyl)pyruvate + Carbon dioxide + Nicotinamide adenine dinucleotide phosphate - reduced  (cytosol)
   Genes: SPAR96_RS07010

Subsystem: Tyrosine metabolism